Base excision repair - Brachybacterium sp. GU-2
KEGG pathway brac03410
Organism: Brachybacterium sp. GU-2 (Prokaryotes > Bacteria > Actinomycetota > Brachybacterium)
The steps and any description are KEGG's general ones. This genome's genes are matched to them by orthology.
Class: Genetic Information Processing > Replication and repair

[Genes]
RBL05_01315: uracil-DNA glycosylase [K03648; EC 3.2.2.27]
mutM (RBL05_07750): (GenBank) bifunctional DNA-formamidopyrimidine glycosylase/DNA-(apurinic or apyrimidinic site) lyase [K10563; EC 3.2.2.23, 4.2.99.18]
RBL05_08490: DNA-formamidopyrimidine glycosylase family protein [K05522; EC 3.2.2.-, 4.2.99.18]
RBL05_09870: mismatch-specific DNA-glycosylase [K03649; EC 3.2.2.28]
RBL05_09400: exodeoxyribonuclease III [K01142; EC 3.1.11.2]
RBL05_12065: exodeoxyribonuclease III [K01142; EC 3.1.11.2]
RBL05_14335: exodeoxyribonuclease III [K01142; EC 3.1.11.2]
RBL05_08140: helix-hairpin-helix domain-containing protein [K01972; EC 6.5.1.2]
